AGORA2 Blautia nov ERR2230130: Glycolysis/gluconeogenesis
Organism: Blautia nov ERR2230130
29 reactions and 33 genes.

1. 6-phospho-beta-glucosidase (6PHBG), EC 3.2.1.86
   H2O + Salicin 6-phosphate → 2-(Hydroxymethyl)phenol + D-Glucose 6-phosphate  (cytosol)
   Genes: ERR2230130.contigs.RAST.CDS.3018 or ERR2230130.contigs.RAST.CDS.176

2. alpha-D-Glucose 6-phosphate ketol-isomerase (G6PI), EC 5.3.1.9
   D-Glucose 6-phosphate ⇌ beta-D-glucose 6-phosphate  (cytosol)
   Genes: ERR2230130.contigs.RAST.CDS.2818

3. beta-D-Glucose 6-phosphate ketol-isomerase (G6PI3), EC 5.3.1.9
   beta-D-glucose 6-phosphate ⇌ D-Fructose 6-phosphate  (cytosol)
   Genes: ERR2230130.contigs.RAST.CDS.2818

4. Phosphofructokinase (PFK), EC 2.7.1.11
   ATP + D-Fructose 6-phosphate → ADP + D-Fructose 1,6-bisphosphate + H+  (cytosol)
   Genes: ERR2230130.contigs.RAST.CDS.3393 or ERR2230130.contigs.RAST.CDS.3023 or ERR2230130.contigs.RAST.CDS.1971

5. Fructose-Bisphosphate Aldolase (FBA), EC 4.1.2.13
   D-Fructose 1,6-bisphosphate ⇌ Dihydroxyacetone phosphate + Glyceraldehyde 3-phosphate  (cytosol)
   Genes: ERR2230130.contigs.RAST.CDS.3524 or ERR2230130.contigs.RAST.CDS.3043

6. Triose-Phosphate Isomerase (TPI), EC 5.3.1.1
   Dihydroxyacetone phosphate ⇌ Glyceraldehyde 3-phosphate  (cytosol)
   Genes: ERR2230130.contigs.RAST.CDS.1085 or ERR2230130.contigs.RAST.CDS.3178

7. Glyceraldehyde-3-Phosphate Dehydrogenase (GAPD), EC 1.2.1.12, 1.2.1.59
   Glyceraldehyde 3-phosphate + NAD+ + phosphate ⇌ 3-Phospho-D-glyceroyl phosphate + H+ + NADH  (cytosol)
   Genes: ERR2230130.contigs.RAST.CDS.3180

8. Acylphosphatase (ACYP), EC 3.6.1.7
   3-Phospho-D-glyceroyl phosphate + H2O → 3-Phospho-D-glycerate + H+ + phosphate  (cytosol)
   Genes: ERR2230130.contigs.RAST.CDS.2888

9. Phosphoglycerate Kinase (PGK), EC 2.7.2.3
   3-Phospho-D-glycerate + ATP ⇌ 3-Phospho-D-glyceroyl phosphate + ADP  (cytosol)
   Genes: ERR2230130.contigs.RAST.CDS.3179

10. Phosphoglycerate Mutase (PGM), EC 5.4.2.1, 5.4.2.11, 5.4.2.12
   D-Glycerate 2-phosphate ⇌ 3-Phospho-D-glycerate  (cytosol)
   Genes: ERR2230130.contigs.RAST.CDS.3172

11. Fructose-Bisphosphatase (FBP), EC 3.1.3.11
   D-Fructose 1,6-bisphosphate + H2O → D-Fructose 6-phosphate + phosphate  (cytosol)
   Genes: ERR2230130.contigs.RAST.CDS.570

12. Glucose-6-Phosphate Isomerase (PGI), EC 5.3.1.9
   D-Glucose 6-phosphate ⇌ D-Fructose 6-phosphate  (cytosol)
   Genes: ERR2230130.contigs.RAST.CDS.2818

13. Salicin 6 phosphate glucohydrolase (6PHBG2), EC 3.2.1.86
   H2O + Salicin 6-phosphate → 2-(Hydroxymethyl)phenol + beta-D-glucose 6-phosphate  (cytosol)
   Genes: ERR2230130.contigs.RAST.CDS.3018 or ERR2230130.contigs.RAST.CDS.176

14. Arbutin 6-phosphate glucohydrolase (AB6PGH), EC 3.2.1.86
   Arbutin 6-phosphate + H2O → D-Glucose 6-phosphate + Hydroquinone  (cytosol)
   Genes: ERR2230130.contigs.RAST.CDS.176 or ERR2230130.contigs.RAST.CDS.3018

15. Arbutin 6-phosphate glucohydrolase (AB6PGH2), EC 3.2.1.86
   Arbutin 6-phosphate + H2O → beta-D-glucose 6-phosphate + Hydroquinone  (cytosol)
   Genes: ERR2230130.contigs.RAST.CDS.3018 or ERR2230130.contigs.RAST.CDS.176

16. alcohol dehydrogenase (ethanol) (ALCD2x), EC 1.1.1.1, 1.1.1.71
   Ethanol + NAD+ ⇌ Acetaldehyde + H+ + NADH  (cytosol)
   Genes: ERR2230130.contigs.RAST.CDS.3489 or ERR2230130.contigs.RAST.CDS.2294 or ERR2230130.contigs.RAST.CDS.1484 or ERR2230130.contigs.RAST.CDS.2340

17. Aldehyde Dehydrogenase (Acetaldehyde, NAD) (ALDD2x), EC 1.2.1.3, 1.2.1.5
   Acetaldehyde + H2O + NAD+ → Acetate + 2 H+ + NADH  (cytosol)
   Genes: ERR2230130.contigs.RAST.CDS.3490

18. 6-phospho-beta-glucosidase (BGLA1), EC 3.2.1.86
   6-Phospho-beta-D-glucosyl-(1,4)-D-glucose + H2O → D-Glucose 6-phosphate + D-glucose  (cytosol)
   Genes: ERR2230130.contigs.RAST.CDS.176 or ERR2230130.contigs.RAST.CDS.3018

19. aldose 1-epimerase (glucose), reversible (GALM1r), EC 5.1.3.3
   beta D-glucose ⇌ D-glucose  (cytosol)
   Genes: ERR2230130.contigs.RAST.CDS.337

20. Hexokinase (D-Glucose:ATP) (HEX1), EC 2.7.1.1, 2.7.1.2
   ATP + D-glucose → ADP + D-Glucose 6-phosphate + H+  (cytosol)
   Genes: ERR2230130.contigs.RAST.CDS.47

21. Enolase (ENO), EC 4.2.1.11
   D-Glycerate 2-phosphate ⇌ H2O + Phosphoenolpyruvate  (cytosol)
   Genes: ERR2230130.contigs.RAST.CDS.368 or ERR2230130.contigs.RAST.CDS.629

22. Pyruvate Kinase (PYK), EC 2.7.1.40
   ADP + H+ + Phosphoenolpyruvate → ATP + Pyruvate  (cytosol)
   Genes: ERR2230130.contigs.RAST.CDS.2665

23. L-Lactate Dehydrogenase (LDH_L), EC 1.1.1.27
   L-lactate + NAD+ ⇌ H+ + NADH + Pyruvate  (cytosol)
   Genes: ERR2230130.contigs.RAST.CDS.2310

24. Pyruvate,phosphate dikinase. (PPDK), EC 2.7.9.1
   ATP + phosphate + Pyruvate → AMP + H+ + Phosphoenolpyruvate + Diphosphate  (cytosol)
   Genes: ERR2230130.contigs.RAST.CDS.2473

25. fructose-1-phosphate kinase (FRUK), EC 2.7.1.56
   ATP + D-Fructose 1-phosphate → ADP + D-Fructose 1,6-bisphosphate + H+  (cytosol)
   Genes: (ERR2230130.contigs.RAST.CDS.2500 or ERR2230130.contigs.RAST.CDS.3520) and unknown gene

26. glucose-1-phosphate adenylyltransferase (GLGC), EC 2.7.7.27
   ATP + D-Glucose 1-phosphate + H+ → ADP alpha-D-glucoside(2-) + Diphosphate  (cytosol)
   Genes: ERR2230130.contigs.RAST.CDS.1058 and (ERR2230130.contigs.RAST.CDS.3008 or ERR2230130.contigs.RAST.CDS.1059 or ERR2230130.contigs.RAST.CDS.3009)

27. ATPD-glucose 6-phosphotransferase (HEXb), EC 2.7.1.1
   ATP + beta D-glucose → ADP + beta-D-glucose 6-phosphate + H+  (cytosol)
   Genes: ERR2230130.contigs.RAST.CDS.47

28. Phosphofructokinase (PFK_2), EC 2.7.1.11
   ATP + D-Tagatose 6-phosphate → ADP + H+ + D-Tagatose 1,6-biphosphate  (cytosol)
   Genes: (unknown gene and (ERR2230130.contigs.RAST.CDS.3520 or ERR2230130.contigs.RAST.CDS.2500)) or (ERR2230130.contigs.RAST.CDS.1971 or ERR2230130.contigs.RAST.CDS.3023 or ERR2230130.contigs.RAST.CDS.3393)

29. D-Glyceraldehyde:NAD+ Oxidoreductase Ec:1.2.1.3 (r0392)
   D-Glyceraldehyde + H2O + NAD+ ⇌ D-glycerate + 2 H+ + NADH  (cytosol)
   Genes: ERR2230130.contigs.RAST.CDS.3490